Organism: Homo sapiens
Category: Metabolic

Reactions and transport
1. NADH + Dihydroxyacetone phosphate + Hydrogen Ion => NAD + Glycerol 3-phosphate; enzyme: Glycerol-3-phosphate dehydrogenase [NAD(+)], cytoplasmic (GPD1)
2. Arachidonyl-CoA + Glycerol 3-phosphate => Coenzyme A + LPA(20:4(5Z,8Z,11Z,14Z)/0:0); enzyme: Glycerol-3-phosphate acyltransferase 1, mitochondrial (GPAM)
3. LPA(20:4(5Z,8Z,11Z,14Z)/0:0) + Palmitoleyl-CoA => Coenzyme A + PA(20:4(5Z,8Z,11Z,14Z)/16:1(9Z)); enzyme: 1-acyl-sn-glycerol-3-phosphate acyltransferase alpha (AGPAT1)
4. Water + PA(20:4(5Z,8Z,11Z,14Z)/16:1(9Z)) => DG(20:4(5Z,8Z,11Z,14Z)/16:1(9Z)/0:0) + Phosphate; enzyme: Phosphatidate phosphatase LPIN1 (LPIN1)
5. Eicosapentaenoyl-CoA + DG(20:4(5Z,8Z,11Z,14Z)/16:1(9Z)/0:0) => Coenzyme A + TG(20:4(5Z,8Z,11Z,14Z)/16:1(9Z)/20:5(5Z,8Z,11Z,14Z,17Z)); enzyme: Diacylglycerol O-acyltransferase 1 (DGAT1)

Linked pathways
Glycolysis via Dihydroxyacetone phosphate

Proteins
Glycerol-3-phosphate acyltransferase 1, mitochondrial (GPAM, Q9HCL2); Glycerol-3-phosphate dehydrogenase [NAD(+)], cytoplasmic (GPD1, P21695); 1-acyl-sn-glycerol-3-phosphate acyltransferase alpha (AGPAT1, Q99943); Diacylglycerol O-acyltransferase 1 (DGAT1, O75907); Phosphatidate phosphatase LPIN1 (LPIN1, Q14693)

Metabolites
Arachidonyl-CoA; Coenzyme A; DG(20:4(5Z,8Z,11Z,14Z)/16:1(9Z)/0:0); Dihydroxyacetone phosphate; Eicosapentaenoyl-CoA; Glycerol 3-phosphate; Hydrogen Ion; LPA(20:4(5Z,8Z,11Z,14Z)/0:0); NAD; NADH; PA(20:4(5Z,8Z,11Z,14Z)/16:1(9Z)); Palmitoleyl-CoA; Phosphate; TG(20:4(5Z,8Z,11Z,14Z)/16:1(9Z)/20:5(5Z,8Z,11Z,14Z,17Z)); Water

Summary
A triglyceride (TG, triacylglycerol, TAG, or triacylglyceride) is an ester derived from glycerol and three fatty acids. Triglycerides are the main constituents of body fat in humans and other animals, as well as vegetable fat. They are also present in the blood to enable the bidirectional transference of adipose fat and blood glucose from the liver, and are a major component of human skin oils. (Wikipedia) De novo biosynthesis of triglycerides is also known as the phosphatidic acid pathway, and it is mainly associated with the liver and adipose tissue. All membrane-localized enzymes are coloured dark green in the image. First, dihydroxyacetone phosphate (or glycerone phosphate) from glycolysis is used by the cytosolic enzyme glycerol-3-phosphate dehydrogenase [NAD(+)] to synthesize sn-glycerol 3-phosphate. Second, the mitochondrial outer membrane enzyme glycerol-3-phosphate acyltransferase esterifies an acyl-group to the sn-1 position of sn-glycerol 3-phosphate to form 1-acyl-sn-glycerol 3-phosphate (lysophosphatidic acid or LPA). The next three steps are localized to the endoplasmic reticulum membrane. The enzyme 1-acyl-sn-glycerol-3-phosphate acyltransferase converts LPA into phosphatidic acid (1,2-diacyl-sn-glycerol 3-phosphate) by esterifying an acyl-group to the sn-2 position of the glycerol backbone. Next, magnesium-dependent phosphatidate phosphatase catalyzes the conversion of phosphatidic acid into diacylglycerol. Last, the enzyme diacylglycerol O-acyltransferase synthesizes triacylglycerol from diacylglycerol and a fatty acyl-CoA.

References
PMID 18238778, PMID 21873652, PMID 16214399, PMID 8944226, PMID 24549054, PMID 7772607, PMID 14702039, PMID 17974005

Pathway: De Novo Triacylglycerol Biosynthesis TG(20:4(5Z,8Z,11Z,14Z)/16:1(9Z)/20:5(5Z,8Z,11Z,14Z,17Z)) (SMP0024804, PW025679)